BIGb0393 (Mvgnu/glyclact): Glycerolipid metabolism
Organism: an organism or community that the file does not name
3 reactions and 7 genes.
The model file names no subsystems; reactions are grouped by the subsystem or pathway that their identifiers have in BiGG, VMH, KEGG or MetaCyc, so a group may be only a fragment of its pathway.

1. Alcohol dehydrogenase  glycerol  NADP (ALCD19y), EC 1.1.1.2, 1.1.1.21, 1.1.1.372, 1.1.1.72
   D-Glyceraldehyde + H+ + NADPH ⇌ Glycerol + NADP+  (cytosol)
   Genes: MLEJPJDI_00251 or MLEJPJDI_03780

2. Dihydroxyacetone kinase (DHAK), EC 2.7.1.29
   ATP + Dihydroxyacetone → ADP + Dihydroxyacetone phosphate + H+  (cytosol)
   Genes: MLEJPJDI_02353 or MLEJPJDI_03915 or MLEJPJDI_03919

3. D-Glyceraldehyde dehydrogenase (GLYALDDr), EC 1.2.1.3
   D-Glyceraldehyde + H2O + NAD+ → (R)-Glycerate + 2 H+ + NADH  (cytosol)
   Genes: MLEJPJDI_00424 or MLEJPJDI_03639

Genes: MLEJPJDI_00251, MLEJPJDI_03780, MLEJPJDI_02353, MLEJPJDI_03915, MLEJPJDI_03919, MLEJPJDI_00424, MLEJPJDI_03639